Glutamate metabolism in Escherichia coli O111 H8 str CFSAN001632
Subsystem of AGORA2 Escherichia coli O111 H8 str CFSAN001632, a genome-scale metabolic model of Escherichia coli O111 H8 str CFSAN001632, version 2.01. It holds 11 reactions and 18 genes.

- D-Glutamate <=> L-glutamate in the cytosol. glutamate racemase (EC 5.1.1.3), encoded by 1232154.3.3998.peg.
- 4-Aminobutanoate + 2-Oxoglutarate <=> L-glutamate + Succinic semialdehyde in the cytosol. 4-aminobutyrate transaminase (EC 2.6.1.19), encoded by CFSAN001632_RS09600 or CFSAN001632_RS15275.
- 2-Oxoglutarate + L-alanine <=> L-glutamate + Pyruvate in the cytosol. L-Alanine Transaminase (EC 2.6.1.2), encoded by 1232154.3.5013.peg.
- ATP + L-glutamate + Ammonium => ADP + L-glutamine + H+ + phosphate in the cytosol. Glutamine Synthetase (EC 6.3.1.2), encoded by 1232154.3.945_18.peg.
- L-glutamine + H2O => L-glutamate + Ammonium in the cytosol. glutaminase (EC 1.4.1.13, 1.4.7.1, 3.5.1.2, 3.5.1.38, 4.3.3.6, 6.3.4.2, 6.3.5.2, 6.3.5.4, 6.3.5.5), encoded by 1232154.3.1827.peg or 1232154.3.979.peg.
- L-glutamate + H+ => 4-Aminobutanoate + CO2 in the cytosol. Glutamate Decarboxylase (EC 4.1.1.15), encoded by CFSAN001632_RS14310 or CFSAN001632_RS04705.
- L-glutamate + H2O + NADP+ <=> 2-Oxoglutarate + H+ + NADPH + Ammonium in the cytosol. glutamate dehydrogenase (NADP) (EC 1.4.1.4), encoded by 1232154.3.3316_8.peg.
- 2 L-glutamate + NADP+ <=> 2-Oxoglutarate + L-glutamine + H+ + NADPH in the cytosol. L-Glutamate:NADP+ oxidoreductase (transaminating) (EC 1.4.1.13), encoded by (CFSAN001632_RS06135 or CFSAN001632_RS25505) and CFSAN001632_RS25510.
- 2-Oxoglutarate + L-glutamine + H+ + NADH => 2 L-glutamate + NAD+ in the cytosol. glutamate synthase (NADH2) (EC 1.4.1.13), encoded by 1232154.3.3134_2.peg or 1232154.3.38_1.peg or 1232154.3.39_2.peg or 1232154.3.4557_2.peg.
- 1-Pyrroline-5-carboxylate + 2 H2O + NAD+ => L-glutamate + H+ + NADH in the cytosol. 1-pyrroline-5-carboxylate dehydrogenase (EC 1.5.1.12), encoded by CFSAN001632_RS18510.
- L-Glutamate 5-semialdehyde + H2O + NAD+ => L-glutamate + 2 H+ + NADH in the cytosol. 1-pyrroline-5-carboxylate dehydrogenase (EC 1.5.1.12), encoded by CFSAN001632_RS18510.

Genes: CFSAN001632_RS09600, CFSAN001632_RS15275, 1232154.3.5013.peg, 1232154.3.945_18.peg, CFSAN001632_RS14310, CFSAN001632_RS04705, 1232154.3.3316_8.peg, 1232154.3.1827.peg, 1232154.3.979.peg, CFSAN001632_RS06135, CFSAN001632_RS25505, CFSAN001632_RS25510, 1232154.3.3998.peg, 1232154.3.3134_2.peg, 1232154.3.38_1.peg, 1232154.3.39_2.peg, 1232154.3.4557_2.peg, CFSAN001632_RS18510